One subsystem of MegaModel for ASV00903 from 7 GCFs (ModelSEED/ProjectNotebooks), a genome-scale metabolic model of an organism or community that the file does not name: 12 reactions and 2 genes.
The model file names no subsystems; reactions are grouped by the subsystem or pathway that their identifiers have in BiGG, VMH, KEGG or MetaCyc, so a group may be only a fragment of its pathway.

1. Orotidine-5-phosphate pyrophosphate phosphoribosyltransferase, EC 2.4.2.10
   Orotate + 5-Phospho-alpha-D-ribose 1-diphosphate -> Orotidine 5-phosphate + Diphosphate  (cytosol)
   Genes: LCK_RS05075

2. cytidine kinase (dCTP:Cytidine), EC 2.7.1.48
   Cytidine + dCTP -> CMP + dCDP + H+  (cytosol)
   Genes: LCK_RS02425

3. cytidine kinase (dUTP:Cytidine), EC 2.7.1.48
   Cytidine + dUTP -> CMP + dUDP + H+  (cytosol)
   Genes: LCK_RS02425

4. cytidine kinase (dATP:Cytidine), EC 2.7.1.48
   Cytidine + dATP -> CMP + dADP + H+  (cytosol)
   Genes: LCK_RS02425

5. cytidine kinase (dGTP:Cytidine), EC 2.7.1.48
   Cytidine + dGTP -> CMP + dGDP + H+  (cytosol)
   Genes: LCK_RS02425

6. cytidine kinase (dTTP:Cytidine), EC 2.7.1.48
   Cytidine + dTTP -> CMP + dTDP + H+  (cytosol)
   Genes: LCK_RS02425

7. uridine kinase (UTP:Uridine), EC 2.7.1.48
   Uridine + UTP -> H+ + UDP + UMP  (cytosol)
   Genes: LCK_RS02425

8. uridine kinase (dCTP:Uridine), EC 2.7.1.48
   dCTP + Uridine -> dCDP + H+ + UMP  (cytosol)
   Genes: LCK_RS02425

9. uridine kinase (dUTP:Uridine), EC 2.7.1.48
   dUTP + Uridine -> dUDP + H+ + UMP  (cytosol)
   Genes: LCK_RS02425

10. uridine kinase (dATP:Uridine), EC 2.7.1.48
   dATP + Uridine -> dADP + H+ + UMP  (cytosol)
   Genes: LCK_RS02425

11. uridine kinase (dGTP:Uridine), EC 2.7.1.48
   dGTP + Uridine -> dGDP + H+ + UMP  (cytosol)
   Genes: LCK_RS02425

12. uridine kinase (dTTP:Uridine), EC 2.7.1.48
   dTTP + Uridine -> dTDP + H+ + UMP  (cytosol)
   Genes: LCK_RS02425

Genes: LCK_RS05075, LCK_RS02425

Subsystem: Pyrimidine synthesis